One subsystem of SRR9220328.asm1 (Gibbons-Lab/2021_microbiome_course_data), a genome-scale metabolic model of an organism or community that the file does not name: 14 reactions and 15 genes.
The model file names no subsystems; reactions are grouped by the subsystem or pathway that their identifiers have in BiGG, VMH, KEGG or MetaCyc, so a group may be only a fragment of its pathway.

1. Aspartate kinase, EC 2.7.2.4
   L-Aspartate + ATP <-> 4-Phospho-L-aspartate + ADP  (cytosol)
   Genes: k141_47_54 or k141_58_18

2. Aspartate-semialdehyde dehydrogenase, EC 1.2.1.11
   L-Aspartate 4-semialdehyde + NADP+ + Phosphate <-> 4-Phospho-L-aspartate + H+ + NADPH  (cytosol)
   Genes: k141_58_17

3. L-allo-threonine dehydrogenase, EC 1.1.1.381
   L-Allo-threonine + NADP+ <-> L-2-Amino-3-oxobutanoate + H+ + NADPH  (cytosol)

4. Homoserine dehydrogenase (NADPH), EC 1.1.1.3
   L-Homoserine + NADP+ <-> L-Aspartate 4-semialdehyde + H+ + NADPH  (cytosol)
   Genes: k141_47_54 or k141_58_18

5. Dihydrodipicolinate synthase
   L-Aspartate 4-semialdehyde + Pyruvate -> 2,3-Dihydrodipicolinate + 2 H2O + H+  (cytosol)
   Genes: k141_58_14

6. Dihydrodipicolinate reductase (NADPH), EC 1.3.1.26
   2,3-Dihydrodipicolinate + H+ + NADPH -> NADP+ + 2,3,4,5-Tetrahydrodipicolinate  (cytosol)
   Genes: k141_58_15

7. Tetrahydrodipicolinate succinylase, EC 2.3.1.117
   H2O + Succinyl-CoA + 2,3,4,5-Tetrahydrodipicolinate -> CoA + N-Succinyl-2-L-amino-6-oxoheptanedioate  (cytosol)
   Genes: k141_58_16

8. Succinyldiaminopimelate transaminase, EC 2.6.1.17
   2-Oxoglutarate + N-Succinyl-LL-2,6-diaminoheptanedioate <-> L-Glutamate + N-Succinyl-2-L-amino-6-oxoheptanedioate  (cytosol)
   Genes: k141_52_146 or k141_58_20

9. Homoserine kinase, EC 2.7.1.39
   ATP + L-Homoserine -> ADP + H+ + O-Phospho-L-homoserine  (cytosol)
   Genes: k141_61_92

10. Succinyl-diaminopimelate desuccinylase, EC 3.5.1.18
   H2O + N-Succinyl-LL-2,6-diaminoheptanedioate -> LL-2,6-Diaminoheptanedioate + Succinate  (cytosol)
   Genes: k141_10_76 or k141_11_57 or k141_32_61

11. Diaminopimelate epimerase, EC 5.1.1.7
   LL-2,6-Diaminoheptanedioate <-> Meso-2,6-Diaminoheptanedioate  (cytosol)
   Genes: k141_58_13

12. Diaminopimelate decarboxylase, EC 4.1.1.20
   Meso-2,6-Diaminoheptanedioate + H+ -> CO2 + L-Lysine  (cytosol)
   Genes: k141_58_12

13. Threonine aldolase, EC 4.1.2.48, 4.1.2.5
   L-Threonine -> Acetaldehyde + Glycine  (cytosol)
   Genes: k141_41_189

14. L-allo-Threonine Aldolase
   L-Allo-threonine -> Acetaldehyde + Glycine  (cytosol)
   Genes: k141_41_189

Genes: k141_58_17, k141_47_54, k141_58_18, k141_58_12, k141_58_13, k141_58_15, k141_58_14, k141_61_92, k141_10_76, k141_11_57, k141_32_61, k141_52_146, k141_58_20, k141_58_16, k141_41_189

Subsystem: Threonine and Lysine Metabolism